Cardiolipin Biosynthesis CL(10:0/13:0/13:0/a-21:0) (SMP0176976, PW178668)

Organism: Homo sapiens
Category: Metabolic

Description
Cardiolipin (CL) is an important component of the inner mitochondrial membrane where it constitutes about 20% of the total lipid composition. It is essential for the optimal function of numerous enzymes that are involved in mitochondrial energy metabolism (Wikipedia). Cardiolipin biosynthesis occurs mainly in the mitochondria, but there also exists an alternative synthesis route for CDP-diacylglycerol that takes place in the endoplasmic reticulum. This second route may supplement this pathway. All membrane-localized enzymes are coloured dark green in the image. First, dihydroxyacetone phosphate (or glycerone phosphate) from glycolysis is used by the cytosolic enzyme glycerol-3-phosphate dehydrogenase [NAD(+)] to synthesize sn-glycerol 3-phosphate. Second, the mitochondrial outer membrane enzyme glycerol-3-phosphate acyltransferase esterifies an acyl-group to the sn-1 position of sn-glycerol 3-phosphate to form 1-acyl-sn-glycerol 3-phosphate (lysophosphatidic acid or LPA). Third, the enzyme 1-acyl-sn-glycerol-3-phosphate acyltransferase converts LPA into phosphatidic acid (PA or 1,2-diacyl-sn-glycerol 3-phosphate) by esterifying an acyl-group to the sn-2 position of the glycerol backbone. PA is then transferred to the inner mitochondrial membrane to continue cardiolipin synthesis. Fourth, magnesium-dependent phosphatidate cytidylyltransferase catalyzes the conversion of PA into CDP-diacylglycerol. Fifth, CDP-diacylglycerol--glycerol-3-phosphate 3-phosphatidyltransferase synthesizes phosphatidylglycerophosphate (PGP). Sixth, phosphatidylglycerophosphatase and protein-tyrosine phosphatase dephosphorylates PGP to form phosphatidylglycerol (PG). Last, cardiolipin synthase catalyzes the synthesis of cardiolipin by transferring a phosphatidyl group from a second CDP-diacylglycerol to PG. It requires a divalent metal cation cofactor.

Reactions among these elements
1. Dihydroxyacetone phosphate + NADH => Glycerol 3-phosphate + NAD; catalyst: Glycerol-3-phosphate dehydrogenase [NAD(+)], cytoplasmic (GPD1)
2. Decanoyl-CoA + Glycerol 3-phosphate => Coenzyme A + LysoPA(10:0/0:0); catalyst: Glycerol-3-phosphate acyltransferase (GPAM), glycerol-3-phosphate acyltransferase
3. LysoPA(10:0/0:0) + Tridecanoyl-CoA => Coenzyme A + PA(10:0/13:0); catalyst: 1-Acyl-sn-glycerol-3-phosphate acyltransferase epsilon

Proteins
Glycerol-3-phosphate dehydrogenase [NAD(+)], cytoplasmic (GPD1, P21695); 1-Acyl-sn-glycerol-3-phosphate acyltransferase epsilon (AGPAT5, Q9NUQ2); Phosphatidate cytidylyltransferase 2 (CDS2, O95674); CDP-diacylglycerol--glycerol-3-phosphate 3-phosphatidyltransferase, mitochondrial (PGS1, Q32NB8); Phosphatidylglycerophosphatase and protein-tyrosine phosphatase 1 (PTPMT1, Q8WUK0); Cardiolipin synthase (CRLS1, Q9UJA2); Glycerol-3-phosphate acyltransferase

Genes in the diagram
GPAM

Metabolites
Coenzyme A; Cytidine monophosphate; Cytidine triphosphate; Decanoyl-CoA; Dihydroxyacetone phosphate; Glycerol 3-phosphate; Hydrogen Ion; LysoPA(10:0/0:0); NAD; NADH; PA(10:0/13:0); PG(16:0/16:0); Phosphate; Pyrophosphate; Tridecanoyl-CoA; Water

References
PMID 16678169, PMID 21173190, PMID 22409430, PMID 16460752, PMID 24549054, PMID 7772607, PMID 14702039, PMID 17974005